Cardiolipin Biosynthesis CL(16:0/16:1(9Z)/20:5(5Z,8Z,11Z,14Z,17Z)/16:1(9Z)) (SMP0223742)

Organism: Homo sapiens
Category: Metabolite Pathway / Metabolic

Reactions among these elements:
1. Dihydroxyacetone phosphate + NADH => Glycerol 3-phosphate + NAD; catalysed by Glycerol-3-phosphate dehydrogenase [NAD(+)], cytoplasmic (GPD1)

Proteins:
Glycerol-3-phosphate dehydrogenase [NAD(+)], cytoplasmic (GPD1, P21695); 1-Acyl-sn-glycerol-3-phosphate acyltransferase epsilon (AGPAT5, Q9NUQ2); Phosphatidate cytidylyltransferase 2 (CDS2, O95674); CDP-diacylglycerol--glycerol-3-phosphate 3-phosphatidyltransferase, mitochondrial (PGS1, Q32NB8); Phosphatidylglycerophosphatase and protein-tyrosine phosphatase 1 (PTPMT1, Q8WUK0); Cardiolipin synthase (CRLS1, Q9UJA2); Glycerol-3-phosphate acyltransferase

Genes in the diagram:
GPAM

Metabolites:
CDP-DG(14:0/14:0); CDP-DG(16:0/14:0); Coenzyme A; Cytidine monophosphate; Cytidine triphosphate; Dihydroxyacetone phosphate; Glycerol 3-phosphate; Hydrogen Ion; LysoPA(16:0/0:0); NAD; NADH; Oleoyl-CoA; PA(16:0/14:0); PG(16:0/16:0); PGP(16:0/14:0); Phosphate; Pyrophosphate; Tetradecanoyl-CoA ; Water

Summary:
Cardiolipin (CL) is an important component of the inner mitochondrial membrane where it constitutes about 20% of the total lipid composition. It is essential for the optimal function of numerous enzymes that are involved in mitochondrial energy metabolism (Wikipedia). Cardiolipin biosynthesis occurs mainly in the mitochondria, but there also exists an alternative synthesis route for CDP-diacylglycerol that takes place in the endoplasmic reticulum. This second route may supplement this pathway. All membrane-localized enzymes are coloured dark green in the image. First, dihydroxyacetone phosphate (or glycerone phosphate) from glycolysis is used by the cytosolic enzyme glycerol-3-phosphate dehydrogenase [NAD(+)] to synthesize sn-glycerol 3-phosphate. Second, the mitochondrial outer membrane enzyme glycerol-3-phosphate acyltransferase esterifies an acyl-group to the sn-1 position of sn-glycerol 3-phosphate to form 1-acyl-sn-glycerol 3-phosphate (lysophosphatidic acid or LPA). Third, the enzyme 1-acyl-sn-glycerol-3-phosphate acyltransferase converts LPA into phosphatidic acid (PA or 1,2-diacyl-sn-glycerol 3-phosphate) by esterifying an acyl-group to the sn-2 position of the glycerol backbone. PA is then transferred to the inner mitochondrial membrane to continue cardiolipin synthesis. Fourth, magnesium-dependent phosphatidate cytidylyltransferase catalyzes the conversion of PA into CDP-diacylglycerol. Fifth, CDP-diacylglycerol--glycerol-3-phosphate 3-phosphatidyltransferase synthesizes phosphatidylglycerophosphate (PGP). Sixth, phosphatidylglycerophosphatase and protein-tyrosine phosphatase dephosphorylates PGP to form phosphatidylglycerol (PG). Last, cardiolipin synthase catalyzes the synthesis of cardiolipin by transferring a phosphatidyl group from a second CDP-diacylglycerol to PG. It requires a divalent metal cation cofactor.

References:
PMID 16678169, PMID 21173190, PMID 22409430, PMID 18238778, PMID 24549054, PMID 7772607, PMID 14702039, PMID 17974005